Exchange and demand reactions in an organism or community that the file does not name
Subsystem of allWorkspace (diCenzo-Lab/011_2023_Soybean_FBA), a genome-scale metabolic model of an organism or community that the file does not name. It holds 13 reactions.

Boundary reactions, cytosol, both ways: Leave_CARBON-DIOXIDE; Leave_OXYGEN-MOLECULE; Root_CARBON-DIOXIDE; Root_WATER; Root_OXYGEN-MOLECULE; Nodule_MNXM13; Nodule_MNXM2; Nodule_MNXM4; Nodule_MNXM724.
Boundary reactions, compartment p, enters the system: Leave_Photon.
Boundary reactions, cytosol, leaves the system: Leave_BiomassShoot; BiomassTotal; Root_BiomassRoot.